Carbohydrate Metabolism in an organism or community that the file does not name
Subsystem of SRR9222458.asm1 (Gibbons-Lab/2021_microbiome_course_data), a genome-scale metabolic model of an organism or community that the file does not name. It holds 11 reactions and 7 genes.
The model file names no subsystems; reactions are grouped by the subsystem or pathway that their identifiers have in BiGG, VMH, KEGG or MetaCyc, so a group may be only a fragment of its pathway.

- H2O + Lactose-6-phosphate <-> D-Galactose 6-phosphate + Beta-D-Glucose in the cytosol. 6-phospho-beta-galactosidase, encoded by k141_99_40.
- ATP + Beta-D-Glucose -> ADP + Beta D glucose 6 phosphate + H+ in the cytosol. ATP D-glucose 6-phosphotransferase, encoded by k141_133_102.
- D-Glucose <-> Beta-D-Glucose in the cytosol. Alpha-D-Glucose 1-epimerase, encoded by k141_132_11.
- Arbutin 6-phosphate + H2O -> Beta D glucose 6 phosphate + Hydroquinone in the cytosol. Arbutin 6-phosphate glucohydrolase, encoded by k141_126_29.
- N-Acetyl-D-mannosamine + ATP -> N-Acetyl-D-mannosamine 6-phosphate + ADP + H+ in the cytosol. N-acetyl-D-mannosamine kinase, encoded by k141_163_308.
- Alpha D-glucose <-> D-Glucose in the cytosol. Aldose 1-epimerase (EC 5.1.3.3), encoded by k141_132_11.
- ATP + D-Glucose -> ADP + D-Glucose 6-phosphate + H+ in the cytosol. Hexokinase (D-glucose:ATP), encoded by k141_133_102.
- ATP + D-Fructose -> ADP + D-Fructose 6-phosphate + H+ in the cytosol. Hexokinase (D-fructose:ATP), encoded by k141_136_12.
- 2-Amino-4-hydroxy-6-(erythro-1,2,3-trihydroxypropyl)dihydropteridine triphosphate <-> 6-Pyruvoyl-5,6,7,8-tetrahydropterin + Inorganic triphosphate in the cytosol. 6-pyruvoyltetrahydropterin synthase, no gene assigned.
- ATP + D-Ribose -> ADP + Alpha-D-Ribose 5-phosphate + H+ in the cytosol. Ribokinase reversible, encoded by k141_136_12.
- ATP + D-Tagatose 6-phosphate -> ADP + D-Tagatose 1,6-biphosphate + H+ in the cytosol. Tagatose-6-phosphate kinase, encoded by k141_138_10.

Genes: k141_99_40, k141_126_29, k141_163_308, k141_133_102, k141_132_11, k141_136_12, k141_138_10